Exchange and demand reactions in an organism or community that the file does not name
Subsystem of S41_minglc_871_04-11-2021 (andreas-wagner-uzh/community-assembly-2022), a genome-scale metabolic model of an organism or community that the file does not name. It holds 314 reactions.

Boundary reactions, extracellular space, leaves the system: g3ps; Glucuronate; kdo2-lipid iva; D-Lactate; progly; 3'-CMP; octanoate; Succinate; Pyruvate; Acetaldehyde; malttr; hacolipa; acolipa; glyc3p; ttdca; din; udpacgal; gtp; for; chol; 3amp; glcr; no; 3gmp; gal; idon-L; fald; 3ump; tyr-L; trp-L; D-Malate; acmum; tyrp; tre; adn; cit; csn; fuc-L; arab-L; pppn; ins; udpgal; g3pi; galctn-L; dca; tma; butso3; so2; ddca; cgly; LalaDgluMdapDala; manglyc; adocbl; malthx; ala-L; gly; gthrd; fecrm; xyl-D; fe3; maltpt; no3; so3; cys-D; melib; lipa_cold; skm; feenter; asn-L; cytd; xylu-L; fe3dhbzs; feoxam; udpg; oxam; ptrc; thm; dgmp; ac; peamn; duri; cpgn; 4hba; acac; cys-L; uacgam; gmp; glyc; 3hcinnm; gam6p; his-L; eca4colipa; h2o2; etoh; gua; ade; ump; 23cump; sulfac; rib-D; acgam; 12ppd-R; nac; xmp; 12ppd-S; cbl1; 3hpppn; colipa; 4-hydroxy-5-methyl-3(2H)-furanone; gam; cpgn-un; metsox-S-L; dump; ser-D; cu; 2,5-Diaminopentanoate; tmao; thrp; halipa; fruur; gln-L; glyb; no2; 23cgmp; pro-L; acnam; hdca; n2o; lys-L; akg; hxan; frulys; ile-L; uri; mso3; pacald; lipa; lac-L; man6p; 23dappa; 26dap-M; glyald; taur; 23ccmp; enlipa; pnto-R; dimp; fe3hox; dtmp; glyc2p.
Boundary reactions, extracellular space, leaves the system: gdp; psclys; 2ddglcn; dms; nmn; ppt; mnl; Sorbitol; 5dglcn; alltn; acser; 34dhpac; hxa; tym; tartr-L; inost; g3pg; 14glucan; alaala; but; cmp; ppa; enter; ser-L; f6p; galct-D; anhgm; xtsn; etha; aacald; asp-L; ura; dAMP; fe3dcit; 4abut; metsox-R-L; rmn; 15dap; xan; dopa; glyclt; 23camp; fru; ocdcea; ocdca; galur; pser-L; dcyt; thr-L; hdcea; malt; fe3hox-un; tcynt; gal1p; hom-L; met-D; indole; r5p; g1p; dha; thym; g3pc; sucr; ttdcea; dgsn; lyx-L; acgam1p; orot; galctn-D; cyan; met-L; ppal; cynt; thymd; dad-2; isetac; Fumarate; tsul; leu-L; ethso3; h2s; LalaDgluMdap; gal-bD; ascb-L; pheme; imp; val-L; gsn; ala-B; glu-L; arg-L; dmso; all-D; amp; minohp; urea; acmana; arbtn; arbtn; g3pe; h2; dcmp; fecrm-un; Glycerate; 5'-deoxyribose; acgal; feoxam-un; galt; maltttr; lcts; agm; ala-D; glcn; mmet; spmd; glcur1p; udpglcur; g6p; acgal1p; phe-L; man; mal-L; 4hoxpacd; 3-Hydroxypropanoate; C01013; 5-Methylthio-D-ribose; C03089; L-alanine-D-glutamate; L-alanine-L-glutamate; Arbutin; C06186; Aerobactin; Biotin; C00120; N,N'-diacetylchitobiose; C01674; Core oligosaccharide lipid A diphosphate; fe3hox-un; feoxam-un; L-Galactonate; C15930; Lipoate; C00725; Methanol; C00132; metsox_S__L_e; L-Methionine Sulfoxide; Pyridoxamine; C00534; Pyridoxal; C00250; Pyridoxine; C00314; Quinate; C00296; D-tartrate; C02107.
Boundary reactions, extracellular space, both ways: mg2; o2; cu2; so4; glc-D; pi; h2o; ca2; co2; mobd; Chloride; fe2; mn2; ni2; zn2; cobalt2; k; h; nh4; Chloride; C00698.
Boundary reactions, cytosol, leaves the system: amob.